norspermidine biosynthesis in an organism or community that the file does not name
Subsystem of R_gnavus (DriesClose/Validation-PaRMMoSaHN), a genome-scale metabolic model of an organism or community that the file does not name. It holds 3 reactions and 3 genes.

1. ATP:L-aspartate 4-phosphotransferase (rxn00337_c0), EC 2.7.2.4
   ATP + L-Aspartate <=> ADP + 4-Phospho-L-aspartate  (cytosol)
   Genes: BPNJPA_10380

2. L-Aspartate-4-semialdehyde:NADP+ oxidoreductase (phosphorylating) (rxn01643_c0), EC 1.2.1.11
   Phosphate + NADP + L-Aspartate4-semialdehyde <=> H+ + NADPH + 4-Phospho-L-aspartate  (cytosol)
   Genes: BPNJPA_05035

3. L-2,4-diaminobutyrate:2-oxoglutarate 4-aminotransferase (rxn04786_c0), EC 2.6.1.76
   L-Glutamate + L-Aspartate4-semialdehyde <=> 2-Oxoglutarate + L-2,4-Diaminobutyrate  (cytosol)
   Genes: BPNJPA_09905